One subsystem of The Consensus Genome-Scale Metabolic Model of Yeast (hongzhonglu/digital_cell_course), a genome-scale metabolic model of Saccharomyces cerevisiae S288C: 12 reactions and 15 genes.

1. acetyl-CoA synthetase, EC 6.2.1.1
   acetate + ATP + CoA -> acetyl-CoA + AMP + diphosphate  (cytoplasm)
   Genes: ACS1 or ACS2
   Evidence: PMID 8910545

2. acetyl-CoA synthetase nuclear, EC 6.2.1.1
   acetate + ATP + CoA -> acetyl-CoA + AMP + diphosphate  (nucleus)
   Genes: ACS2
   Evidence: PMID 16857587

3. aldehyde dehydrogenase (acetylaldehyde, NADP), EC 1.2.1.5
   acetaldehyde + H2O + NADP(+) -> acetate + 2 H+ + NADPH  (mitochondrion)
   Genes: ALD5 or ALD4
   Evidence: PMID 15256563

4. acetyl-CoA synthetase, EC 6.2.1.1
   acetate + ATP + CoA -> acetyl-CoA + AMP + diphosphate  (mitochondrion)
   Genes: ACS1

5. homocitrate synthase, EC 2.3.3.14
   2-oxoglutarate + acetyl-CoA + H2O -> CoA + H+ + homocitrate  (mitochondrion)
   Genes: LYS21 or LYS20
   Note: MetaNetX ID curated (PR #220)

6. L-lactaldehyde:NADP+ 1-oxidoreductase, EC 1.1.1.-, 1.1.1.21, 1.1.1.265, 1.1.1.283
   H+ + methylglyoxal + NADPH -> (S)-lactaldehyde + NADP(+)  (cytoplasm)
   Genes: GRE3 or GRE2
   Evidence: PMID 12722185

7. lactaldehyde dehydrogenase
   (S)-lactaldehyde + H2O + NAD -> (S)-lactate + 2 H+ + NADH  (cytoplasm)
   Genes: GRE2
   Evidence: PMID 3908097

8. malic enzyme (NADP), EC 1.1.1.38
   (S)-malate + NADP(+) -> CO2 + NADPH + pyruvate  (mitochondrion)
   Genes: MAE1
   Evidence: PMID 9603875, 15491864, 22851014

9. (R)-2-hydroxyglutarate:pyruvate oxidoreductase, EC 1.1.99.40
   pyruvate + 2-hydroxyglutarate -> (R)-lactate + 2-oxoglutarate  (mitochondrion)
   Genes: DLD2 or DLD3

10. pyruvate carboxylase, EC 6.4.1.1
   ATP + bicarbonate + pyruvate -> ADP + H+ + oxaloacetate + phosphate  (cytoplasm)
   Genes: PYC2 or PYC1

11. hydroxyacylglutathione hydrolase, EC 3.1.2.6
   (R)-S-lactoylglutathione + H2O -> (R)-lactate + glutathione + H+  (cytoplasm)
   Genes: GLO2

12. lactoylglutathione lyase, EC 4.4.1.5
   glutathione + methylglyoxal -> (R)-S-lactoylglutathione  (cytoplasm)
   Genes: GLO1

Genes: ACS1, ACS2, ALD5, ALD4, GLO2, GRE3, GRE2, GLO1, MAE1, PYC2, PYC1, LYS21, LYS20, DLD2, DLD3

Subsystem: Pyruvate metabolism